AGORA2 Streptococcus agalactiae MRI Z1 025: Fructose and mannose metabolism
Organism: Streptococcus agalactiae MRI Z1 025
16 reactions and 26 genes.

1. ATP:erythritol 4-phosphotransferase
   ATP + Erythritol <=> ADP + D-Erythritol 4-phosphate  (cytosol)
   Genes: glpK [WP_000093527.1] or SAG0143_RS115200

2. Fructose-2, 6-Bisphosphate 2-Phosphatase, EC 3.1.3.46
   beta-D-fructofuranose 2,6-bisphosphate(4-) + Water => D-Fructose 6-phosphate + hydrogenphosphate  (cytosol)
   Genes: SAG0143_RS119235
   KEGG R02731; MetaNetX MNXR99466

3. ADP:D-fructose-6-phosphate 1-phosphotransferase
   ADP + D-Fructose 6-phosphate <=> AMP + D-Fructose 1,6-bisphosphate + proton  (cytosol)
   Genes: WP_000065863.1 or SAG0143_RS117345

4. ITP:D-fructose-6-phosphate 1-phosphotransferase
   D-Fructose 6-phosphate + ITP(3-) <=> D-Fructose 1,6-bisphosphate + proton + IDP(3-)  (cytosol)
   Genes: SAG0143_RS117165

5. D-Fructose-6-phosphate D-erythrose-4-phosphate-lyase, EC 4.1.2.22
   D-Fructose 6-phosphate + hydrogenphosphate => Acetyl phosphate + D-Erythrose 4-phosphate + Water  (cytosol)
   Genes: SAG0143_RS113305
   MetaNetX MNXR84793

6. Mannose-6-Phosphate Isomerase, EC 5.3.1.8
   D-Mannose 6-phosphate <=> D-Fructose 6-phosphate  (cytosol)
   Genes: WP_001294263.1 or SAG0143_RS117615 or SAG0143_RS117785
   KEGG R01819; MetaNetX MNXR101382

7. UTP:D-Fructose-6-Phosphate 1-Phosphotransferase
   D-Fructose 6-phosphate + UTP => D-Fructose 1,6-bisphosphate + proton + UDP  (cytosol)
   Genes: SAG0143_RS117165
   MetaNetX MNXR105312

8. Fucokinase, EC 2.7.1.52
   ATP + L-fucose => ADP + L-Fucose 1-phosphate + proton  (cytosol)
   Genes: WP_000118168.1 or WP_000640758.1 or SAG0143_RS112185 or SAG0143_RS119165
   MetaNetX MNXR99595

9. Rhamnulose-1-phosphate aldolase, EC 4.1.2.19
   L-Rhamnulose 1-phosphate <=> Dihydroxyacetone phosphate + (S)-lactaldehyde  (cytosol)
   Genes: SAG0143_RS113305
   MetaNetX MNXR84117

10. D-Fructose 1-Phosphate D-Glyceraldehyde-3-Phosphate-Lyase, EC 4.1.2.13
   D-Fructose 1-phosphate <=> Dihydroxyacetone phosphate + D-Glyceraldehyde  (cytosol)
   Genes: SAG0143_RS117305
   Rhea 30854; KEGG R02568; MetaNetX MNXR99460

11. Triokinase, EC 2.7.1.28
   ATP + D-Glyceraldehyde => ADP + Glyceraldehyde 3-phosphate + proton  (cytosol)
   Genes: SAG0143_RS116445 or SAG0143_RS111885 or WP_000869908.1 or SAG0143_RS0111000
   KEGG R01059; MetaNetX MNXR104940

12. salicylaldehyde:NAD+ oxidoreductase
   Water + Nicotinamide adenine dinucleotide + Salicylaldehyde <=> 2 proton + Nicotinamide adenine dinucleotide - reduced + Salicylic acid, o-Hydroxybenzoic acid  (cytosol)
   Genes: WP_000542448.1 or SAG0143_RS111785

13. xylose isomerase, EC 5.3.1.5
   D-glucose <=> D-Fructose  (cytosol)
   Genes: QOR44_RS02235 [WP_000148892.1] or SAG0143_RS119780
   MetaNetX MNXR93649

14. Hexokinase (D-Fructose:ATP), EC 2.7.1.1, 2.7.1.4
   ATP + D-Fructose => ADP + D-Fructose 6-phosphate + proton  (cytosol)
   Genes: SAG0143_RS117610 or scrK [WP_000164274.1]
   KEGG R00867; MetaNetX MNXR100614

15. Ketohexokinase, EC 2.7.1.3
   ATP + D-Fructose => ADP + D-Fructose 1-phosphate + proton  (cytosol)
   Genes: SAG0143_RS117060
   Rhea 18148; KEGG R00866; MetaNetX MNXR100936

16. UTP:D-Tagatose 6-phosphate 1-phosphotransferase
   D-Tagatose 6-phosphate + UTP <=> proton + D-Tagatose 1,6-biphosphate + UDP  (cytosol)
   Genes: SAG0143_RS117165